One subsystem of blankName (saracardoso/Metabolic_Models), a genome-scale metabolic model of Homo sapiens: 4034 reactions and 586 genes (part 20 of 22).

3593. MAR06368
   deoxycytidine [cytosol] ⇌ deoxycytidine [extracellular]
   Genes: SLC29A1 or SLC29A2
   Evidence: PMID 12838422, 12006583, 14747464, 16595656, 17187757, 17279066, 7479738
   MetaNetX MNXR97208

3594. MAR06364
   deoxycytidine [extracellular] + 2 Na+ [extracellular] → deoxycytidine [cytosol] + 2 Na+ [cytosol]
   Genes: SLC28A3
   Evidence: PMID 12856181 Closed in the default model.

3595. MAR08475
   deoxycytidine [cytosol] ⇌ deoxycytidine [mitochondria]
   Genes: SLC29A1 or SLC29A2
   Evidence: PMID 12838422, 12006583, 14747464, 16595656, 17187757, 17279066, 7479738

3596. MAR08476
   deoxycytidine [cytosol] ⇌ deoxycytidine [nucleus]
   Genes: SLC29A1 or SLC29A2
   Evidence: PMID 12838422, 12006583, 14747464, 16595656, 17187757, 17279066, 7479738

3597. MAR05041
   deoxyguanosine [extracellular] + Na+ [extracellular] → deoxyguanosine [cytosol] + Na+ [cytosol]
   Genes: SLC28A2
   Evidence: PMID 12856181, 10772724
   MetaNetX MNXR105435 Closed in the default model.

3598. MAR06366
   deoxyguanosine [cytosol] → deoxyguanosine [extracellular]
   Genes: SLC29A1 or SLC29A2
   Evidence: PMID 12838422, 12006583, 14747464, 16595656, 17187757, 17279066, 7479738
   MetaNetX MNXR97324 Closed in the default model.

3599. MAR06359
   deoxyguanosine [extracellular] + 2 Na+ [extracellular] → deoxyguanosine [cytosol] + 2 Na+ [cytosol]
   Genes: SLC28A3
   Evidence: PMID 12856181 Closed in the default model.

3600. MAR04997
   deoxyguanosine [cytosol] → deoxyguanosine [mitochondria]
   Genes: SLC29A1 or SLC29A2
   Evidence: PMID 12006583, 16595656, 17187757, 3566277
   MetaNetX MNXR97324

3601. MAR05444
   ATP [cytosol] + H2O [cytosol] + S-glutathionyl-2-4-dinitrobenzene [cytosol] → ADP [cytosol] + H+ [cytosol] + Pi [cytosol] + S-glutathionyl-2-4-dinitrobenzene [extracellular]
   Genes: ABCC5
   MetaNetX MNXR105502 Closed in the default model.

3602. MAR05445
   ATP [cytosol] + H2O [cytosol] + S-glutathionyl-ethacrynic acid [cytosol] → ADP [cytosol] + H+ [cytosol] + Pi [cytosol] + S-glutathionyl-ethacrynic acid [extracellular]
   Genes: ABCC5
   MetaNetX MNXR105503 Closed in the default model.

3603. MAR05987
   Fe2+ [extracellular] + H+ [extracellular] → Fe2+ [cytosol] + H+ [cytosol]
   Genes: SLC11A1 or SLC11A2 or SLC40A1
   Evidence: PMID 14530970
   Rhea 29581, 29579; MetaNetX MNXR99505

3604. MAR09197
   Fe2+ [cytosol] → Fe2+ [extracellular]
   Genes: SLC40A1
   Rhea 28487, 28486

3605. MAR05420
   Fe2+ [cytosol] → Fe2+ [mitochondria]
   Genes: SLC25A37 or SLC25A28
   MetaNetX MNXR99501

3606. Transport of Iron (Fe2+), Mitochondrial
   Fe2+ [cytosol] + H+ [inner mitochondria] → Fe2+ [mitochondria] + H+ [mitochondria]
   Evidence: PMID 10383398, 12755454
   MetaNetX MNXR99501 Closed in the default model.

3607. MAR05989
   H+ [extracellular] + zinc [extracellular] → H+ [cytosol] + zinc [cytosol]
   Genes: SLC7A6 or SLC39A14 or SLC11A2 or SLC39A8 or SLC39A5 or SLC39A6 or SLC39A3 or SLC39A1 or SLC39A4 or SLC39A2 or SLC39A10
   Evidence: PMID 14530970
   MetaNetX MNXR105981

3608. MAR06370
   zinc [cytosol] → zinc [extracellular]
   Genes: SLC30A1
   Evidence: PMID 12748859
   MetaNetX MNXR105280

3609. MAR06059
   H+ [extracellular] + thiamin [extracellular] → H+ [cytosol] + thiamin [cytosol]
   Genes: SLC19A2 or SLC19A3
   Evidence: PMID 14770311
   MetaNetX MNXR104829 Closed in the default model.

3610. Transport of Thiamine
   ATP [cytosol] + H2O [cytosol] + thiamin [cytosol] → ADP [cytosol] + H+ [cytosol] + Pi [cytosol] + thiamin [extracellular]
   Evidence: PMID 10964259, 8254515
   MetaNetX MNXR104816 Closed in the default model.

3611. Thiamine Transprot (Passive - Red Blood Cell)
   thiamin [extracellular] → thiamin [cytosol]
   Evidence: PMID 21749716
   MetaNetX MNXR104831 Closed in the default model.

3612. Thiamine Transport in via Proton Antiport
   H+ [cytosol] + thiamin [extracellular] ⇌ H+ [extracellular] + thiamin [cytosol]
   Genes: SLC19A2 or SLC19A3
   MetaNetX MNXR104829

3613. MAR06185
   HCO3- [cytosol] + prostaglandin D2 [extracellular] + S-glutathionyl-2-4-dinitrobenzene [cytosol] → HCO3- [extracellular] + prostaglandin D2 [cytosol] + S-glutathionyl-2-4-dinitrobenzene [extracellular]
   Genes: SLCO1B1
   Evidence: PMID 14579113, 11076396
   MetaNetX MNXR106176 Closed in the default model.

3614. MAR06186
   HCO3- [cytosol] + prostaglandin D2 [extracellular] + S-glutathionyl-ethacrynic acid [cytosol] → HCO3- [extracellular] + prostaglandin D2 [cytosol] + S-glutathionyl-ethacrynic acid [extracellular]
   Genes: SLCO1B1
   Evidence: PMID 14579113, 11076396
   MetaNetX MNXR106177 Closed in the default model.

3615. MAR06200
   HCO3- [cytosol] + prostaglandin F2alpha [extracellular] + S-glutathionyl-2-4-dinitrobenzene [cytosol] → HCO3- [extracellular] + prostaglandin F2alpha [cytosol] + S-glutathionyl-2-4-dinitrobenzene [extracellular]
   Genes: SLCO1B1
   Evidence: PMID 14579113, 11076396
   MetaNetX MNXR106191 Closed in the default model.

3616. MAR06201
   HCO3- [cytosol] + prostaglandin F2alpha [extracellular] + S-glutathionyl-ethacrynic acid [cytosol] → HCO3- [extracellular] + prostaglandin F2alpha [cytosol] + S-glutathionyl-ethacrynic acid [extracellular]
   Genes: SLCO1B1
   Evidence: PMID 14579113, 11076396
   MetaNetX MNXR106192 Closed in the default model.

3617. MAR06354
   deoxyinosine [extracellular] + Na+ [extracellular] → deoxyinosine [cytosol] + Na+ [cytosol]
   Genes: SLC28A2 or SLC28A3
   Evidence: PMID 12856181, 10772724
   MetaNetX MNXR106296 Closed in the default model.

3618. MAR06369
   deoxyinosine [cytosol] → deoxyinosine [extracellular]
   Genes: SLC29A1 or SLC29A2
   Evidence: PMID 12838422, 12006583, 14747464, 16595656, 17187757, 17279066, 7479738
   MetaNetX MNXR97466 Closed in the default model.

3619. MAR06365
   deoxyinosine [extracellular] + 2 Na+ [extracellular] → deoxyinosine [cytosol] + 2 Na+ [cytosol]
   Genes: SLC28A3
   Evidence: PMID 12856181 Closed in the default model.

3620. MAR06991
   nitrite [cytosol] ⇌ nitrite [extracellular]
   Rhea 28986, 28983

3621. Nitrite Dioxide Transport, Assumed Diffusion
   H+ [extracellular] + nitrite [extracellular] → H+ [cytosol] + nitrite [cytosol]
   Rhea 28982, 28979; MetaNetX MNXR101984 Closed in the default model.

3622. MAR07629, EC 3.6.3.8
   ATP [cytosol] + 2 Ca2+ [cytosol] + H2O [cytosol] → ADP [cytosol] + 2 Ca2+ [extracellular] + H+ [cytosol] + Pi [cytosol]
   Genes: ATP2C1 or ATP2B4 or ATP2C2 or ATP2B3 or ATP2B1 or ATP2A3 or ATP2B2 or ATP2A2 or ATP2A1
   MetaNetX MNXR96438 Closed in the default model.

3623. Na+/Ca2+-NH4+ Antiport
   Ca2+ [extracellular] + 4 Na+ [cytosol] + NH4+ [extracellular] → Ca2+ [cytosol] + 4 Na+ [extracellular] + NH4+ [cytosol]
   Genes: SLC24A1 or SLC24A2
   Evidence: PMID 10484410, 10662833, 11294880, 12379639, 14770312, 9478004
   MetaNetX MNXR101921 Closed in the default model.

3624. MAR07630
   Ca2+ [cytosol] + 3 Na+ [extracellular] → Ca2+ [extracellular] + 3 Na+ [cytosol]
   Genes: SLC8A3 or SLC8A2 or SLC8A1
   MetaNetX MNXR96461 Closed in the default model.

3625. Calcium (Ca+2) Transport via Diffusion (Extracellular to Cytosol)
   Ca2+ [extracellular] → Ca2+ [cytosol]
   Evidence: PMID 21749716
   MetaNetX MNXR96436 Closed in the default model.

3626. MAR07631
   Ca2+ [cytosol] + K+ [cytosol] + 4 Na+ [extracellular] → Ca2+ [extracellular] + K+ [extracellular] + 4 Na+ [cytosol]
   Genes: SLC24A1 or SLC24A4 or SLC24A2 or SLC24A3 or SLC24A5
   MetaNetX MNXR101920 Closed in the default model.

3627. MAR07632
   Ca2+ [cytosol] + 4 Na+ [extracellular] + NH3 [cytosol] → Ca2+ [extracellular] + 4 Na+ [cytosol] + NH3 [extracellular]
   Genes: SLC24A1 or SLC24A2
   MetaNetX MNXR101921 Closed in the default model.

3628. Ca ATPase, EC 3.6.3.6
   ATP [cytosol] + Ca2+ [cytosol] + H2O [cytosol] → ADP [cytosol] + Ca2+ [extracellular] + H+ [extracellular] + Pi [cytosol]
   Genes: ATP2B4 or ATP2B3 or ATP2B1 or ATP2B2
   Evidence: PMID 7876199, 8396145
   MetaNetX MNXR96438 Closed in the default model.

3629. Transport of Homocarnosine
   Ca2+ [cytosol] + H+ [extracellular] + homocarnosine [cytosol] → Ca2+ [extracellular] + H+ [cytosol] + homocarnosine [extracellular]
   Evidence: PMID 24514908 Closed in the default model.

3630. MAR07639
   D-aspartate [extracellular] + H+ [extracellular] + K+ [cytosol] + 3 Na+ [extracellular] → D-aspartate [cytosol] + H+ [cytosol] + K+ [extracellular] + 3 Na+ [cytosol]
   Genes: SLC1A3 or SLC1A6 or SLC1A1 or SLC1A2 or SLC1A7
   MetaNetX MNXR96082 Closed in the default model.

3631. MAR07640
   D-aspartate [cytosol] ⇌ D-aspartate [peroxisome]
   MetaNetX MNXR96081

3632. D-Aspartate Transport, Extracellular
   D-aspartate [cytosol] ⇌ D-aspartate [extracellular]
   MetaNetX MNXR96081

3633. MAR07650
   ATP [cytosol] + estradiol-17beta 3-glucuronide [cytosol] + H2O [cytosol] → ADP [cytosol] + estradiol-17beta 3-glucuronide [extracellular] + H+ [cytosol] + Pi [cytosol]
   Genes: ABCC4
   MetaNetX MNXR97953

3634. MAR07651
   estradiol-17beta 3-glucuronide [extracellular] + HCO3- [cytosol] → estradiol-17beta 3-glucuronide [cytosol] + HCO3- [extracellular]
   Genes: SLCO1A2 or SLCO4A1 or SLCO1B3 or SLCO1B1 or SLCO1C1
   MetaNetX MNXR97952 Closed in the default model.

3635. MAR07649
   estradiol-17beta 3-glucuronide [cytosol] ⇌ estradiol-17beta 3-glucuronide [endoplasmic reticulum]
   Genes: SLCO1A2 or SLCO4A1 or SLCO1B3 or SLCO1B1 or SLCO1C1
   MetaNetX MNXR97954

3636. 17Beta-Estradiol 3-Glucosiduronic Acid Transport by ABCa8
   ATP [cytosol] + estradiol-17beta 3-glucuronide [extracellular] + H2O [cytosol] → ADP [cytosol] + estradiol-17beta 3-glucuronide [cytosol] + H+ [cytosol] + Pi [cytosol]
   Genes: ABCA8 Closed in the default model.

3637. MAR07666
   biotin [extracellular] + H+ [extracellular] → biotin [cytosol] + H+ [cytosol]
   Genes: SLC16A1
   MetaNetX MNXR96334 Closed in the default model.

3638. MAR07665
   biotin [cytosol] ⇌ biotin [nucleus]
   Rhea 28461, 28458; MetaNetX MNXR96333

3639. Release of Biotin Across the Basolatral Membrane
   biotin [cytosol] → biotin [extracellular]
   Evidence: PMID 1953660, 21749321
   Rhea 28459, 28458; MetaNetX MNXR96333 Closed in the default model.

3640. MAR07667
   ATP [cytosol] + biotin [extracellular] + H2O [cytosol] + 2 Na+ [extracellular] → ADP [cytosol] + biotin [cytosol] + H+ [cytosol] + 2 Na+ [cytosol] + Pi [cytosol]
   Genes: SLC5A6
   MetaNetX MNXR96336

3641. MAR09609
   biotin [extracellular] + 2 Na+ [extracellular] → biotin [cytosol] + 2 Na+ [cytosol]
   Genes: SLC5A6

3642. Biotin Transport via Sodium Symport
   ATP [cytosol] + biotin [extracellular] + H2O [cytosol] + Na+ [extracellular] → ADP [cytosol] + biotin [cytosol] + H+ [cytosol] + Na+ [cytosol] + Pi [cytosol]
   Genes: SLC5A6
   Evidence: PMID 10329687, 10334869, 12646417, 15561972, 9516450
   MetaNetX MNXR96336

3643. Biotin Uptake (Antiport)
   biotin [extracellular] + H+ [cytosol] → biotin [cytosol] + H+ [extracellular]
   Genes: SLC19A3
   Evidence: PMID 14770311, 15623830
   MetaNetX MNXR96337 Closed in the default model.

3644. MAR08015
   vitamin D3 [cytosol] → vitamin D3 [extracellular]
   MetaNetX MNXR105203

3645. MAR08076
   2 HCO3- [cytosol] + Na+ [cytosol] → 2 HCO3- [extracellular] + Na+ [extracellular]
   Genes: SLC4A7 or SLC4A4 or SLC4A9 or SLC4A5
   MetaNetX MNXR94798 Closed in the default model.

3646. MAR08077
   3 HCO3- [cytosol] + Na+ [cytosol] → 3 HCO3- [extracellular] + Na+ [extracellular]
   Genes: SLC4A7 or SLC4A4 or SLC4A9 or SLC4A5
   MetaNetX MNXR94894 Closed in the default model.

3647. MAR08364
   acetone [extracellular] + H+ [extracellular] → acetone [cytosol] + H+ [cytosol]
   Genes: SLC16A7 or SLC16A3 or SLC16A1
   MetaNetX MNXR95230 Closed in the default model.

3648. MAR08365
   acetone [cytosol] + H+ [inner mitochondria] → acetone [mitochondria] + H+ [mitochondria]
   Genes: SLC16A1
   MetaNetX MNXR95230 Closed in the default model.

3649. Free Diffusion
   acetone [mitochondria] → acetone [extracellular]
   Evidence: PMID 4358819

3650. MAR08635
   bilirubin [extracellular] + HCO3- [cytosol] → bilirubin [cytosol] + HCO3- [extracellular]
   Genes: SLCO1B1
   MetaNetX MNXR96261 Closed in the default model.

3651. MAR08922
   2 ATP [cytosol] + 2 H2O [cytosol] + 3 L-metanephrine [cytosol] → 2 ADP [cytosol] + 2 H+ [cytosol] + 3 L-metanephrine [extracellular] + 2 Pi [cytosol]
   MetaNetX MNXR101465

3652. Transport of Metanephrine
   L-metanephrine [extracellular] → L-metanephrine [cytosol]
   Evidence: PMID 24870542 Closed in the default model.

3653. Metanephrine Secretion via Secretory Vesicle (ATP Driven), EC 1.1.1.37
   ATP [cytosol] + H2O [cytosol] + L-metanephrine [cytosol] → ADP [cytosol] + H+ [cytosol] + L-metanephrine [extracellular] + Pi [cytosol]
   MetaNetX MNXR101465 Closed in the default model.

3654. MAR08923
   ATP [cytosol] + H2O [cytosol] + phylloquinone [extracellular] → ADP [cytosol] + H+ [cytosol] + phylloquinone [cytosol] + Pi [cytosol]
   MetaNetX MNXR102652 Closed in the default model.

3655. Transport of Vitamin K into Lymph
   phylloquinone [cytosol] → phylloquinone [extracellular]
   Evidence: PMID 18841274
   MetaNetX MNXR105205 Closed in the default model.

3656. MAR08929
   D-proline [extracellular] + H+ [extracellular] → D-proline [cytosol] + H+ [cytosol]
   Genes: SLC36A1
   MetaNetX MNXR103188 Closed in the default model.

3657. D-Proline Transport, Extracellular
   D-proline [cytosol] → D-proline [extracellular]
   MetaNetX MNXR103209 Closed in the default model.

3658. MAR08932
   HCO3- [cytosol] + prostaglandin D2 [extracellular] → HCO3- [extracellular] + prostaglandin D2 [cytosol]
   Genes: SLCO2A1
   MetaNetX MNXR103198 Closed in the default model.

3659. MAR09178
   etiocholanolone [cytosol] ⇌ etiocholanolone [extracellular]

3660. MAR09180
   D-ornithine [cytosol] → D-ornithine [extracellular] Closed in the default model.

3661. Transport of Ornithine, Extracellular Space
   D-ornithine [cytosol] + H+ [extracellular] ⇌ D-ornithine [extracellular] + H+ [cytosol]
   Evidence: PMID 12807890

3662. MAR09195
   creatinine [cytosol] ⇌ creatinine [extracellular]
   Genes: SLC22A2

3663. MAR09619
   creatinine [extracellular] + H+ [extracellular] → creatinine [cytosol] + H+ [cytosol]
   Genes: SLC47A1 or SLC47A2 Closed in the default model.

3664. MAR09649
   coproporphyrin I [cytosol] ⇌ coproporphyrin I [extracellular]

3665. Transport by OATP1B Carriers into Extracellular Space
   coproporphyrin I [extracellular] + HCO3- [cytosol] → coproporphyrin I [cytosol] + HCO3- [extracellular]
   Genes: SLCO1B3 or SLCO1B1
   Evidence: PMID 26383540 Closed in the default model.

3666. Transport by Atb Binding Cassette Transporter ABCc2 into Extracellular Space, EC 3.6.3.44
   ATP [cytosol] + coproporphyrin I [cytosol] + H2O [cytosol] → ADP [cytosol] + coproporphyrin I [extracellular] + H+ [cytosol] + Pi [cytosol]
   Genes: ABCC2
   Evidence: PMID 19656454 Closed in the default model.

3667. MAR09650
   coproporphyrin III [cytosol] → coproporphyrin III [extracellular] Closed in the default model.

3668. Transport by OATP1B Carriers into Extracellular Space, EC 3.6.3.44
   coproporphyrin III [extracellular] + HCO3- [cytosol] → coproporphyrin III [cytosol] + HCO3- [extracellular]
   Genes: SLCO1B3 or SLCO1B1 or SLCO2B1
   Evidence: PMID 26383540

3669. Transport by Atb Binding Cassette Transporter ABCc2 into Extracellular Space
   ATP [cytosol] + coproporphyrin III [cytosol] + H2O [cytosol] → ADP [cytosol] + coproporphyrin III [extracellular] + H+ [cytosol] + Pi [cytosol]
   Genes: ABCC2 or ABCB6
   Evidence: PMID 19656454, 25573285 Closed in the default model.

3670. MAR02116
   vitamin D3 [cytosol] + H+ [inner mitochondria] → H+ [mitochondria] + vitamin D3 [mitochondria]
   Genes: FOSL1 Closed in the default model.

3671. Vitamin D3 Transport from Mitochondria
   vitamin D3 [mitochondria] → vitamin D3 [cytosol]
   MetaNetX MNXR105203 Closed in the default model.

3672. Vitamin D3 Transport in Mitochondria
   vitamin D3 [cytosol] → vitamin D3 [mitochondria]
   MetaNetX MNXR105203 Closed in the default model.

3673. MAR02127
   calcitriol [cytosol] ⇌ calcitriol [mitochondria]

3674. MAR02141, EC 1.14.13.126
   calcitriol + H+ + NADPH + O2 → calcitetrol + H2O + NADP+  (mitochondria)
   Genes: CYP24A1
   KEGG R09515

3675. MAR04743
   5-aminolevulinate [cytosol] ⇌ 5-aminolevulinate [mitochondria]
   Rhea 64819, 64816; MetaNetX MNXR95062

3676. MAR06332
   ATP [mitochondria] + dADP [cytosol] → ATP [cytosol] + dADP [mitochondria]
   Genes: SLC25A19
   Evidence: PMID 14598172
   MetaNetX MNXR97631 Closed in the default model.

3677. MAR07804
   dADP [mitochondria] + dCDP [cytosol] → dADP [cytosol] + dCDP [mitochondria]
   Genes: SLC25A19
   MetaNetX MNXR97628 Closed in the default model.

3678. MAR06335
   ADP [mitochondria] + dADP [cytosol] → ADP [cytosol] + dADP [mitochondria]
   Genes: SLC25A19
   Evidence: PMID 14598172
   MetaNetX MNXR97630 Closed in the default model.

3679. MAR07806
   dADP [mitochondria] + dGDP [cytosol] → dADP [cytosol] + dGDP [mitochondria]
   Genes: SLC25A19
   MetaNetX MNXR97629 Closed in the default model.

3680. MAR07812
   dADP [cytosol] + dUDP [mitochondria] ⇌ dADP [mitochondria] + dUDP [cytosol]
   Genes: SLC25A19
   MetaNetX MNXR97634

3681. MAR07831
   dADP [mitochondria] + dUTP [cytosol] → dADP [cytosol] + dUTP [mitochondria]
   Genes: SLC25A19
   MetaNetX MNXR97653 Closed in the default model.

3682. MAR07820
   dADP [cytosol] + dTDP [mitochondria] → dADP [mitochondria] + dTDP [cytosol]
   Genes: SLC25A19
   MetaNetX MNXR97642 Closed in the default model.

3683. MAR07838
   dADP [mitochondria] + dTTP [cytosol] → dADP [cytosol] + dTTP [mitochondria]
   Genes: SLC25A19
   MetaNetX MNXR97662 Closed in the default model.

3684. MAR07844
   dADP [mitochondria] + dCTP [cytosol] → dADP [cytosol] + dCTP [mitochondria]
   Genes: SLC25A19
   MetaNetX MNXR97667 Closed in the default model.

3685. MAR07847
   dADP [mitochondria] + dGTP [cytosol] → dADP [cytosol] + dGTP [mitochondria]
   Genes: SLC25A19
   MetaNetX MNXR97672 Closed in the default model.

3686. MAR07854
   dADP [mitochondria] + dATP [cytosol] → dADP [cytosol] + dATP [mitochondria]
   Genes: SLC25A19
   MetaNetX MNXR97175 Closed in the default model.

3687. MAR07808
   dTDP [cytosol] + dUDP [mitochondria] ⇌ dTDP [mitochondria] + dUDP [cytosol]
   Genes: SLC25A19
   MetaNetX MNXR97632

3688. MAR07818
   dGDP [cytosol] + dTDP [mitochondria] → dGDP [mitochondria] + dTDP [cytosol]
   Genes: SLC25A19
   MetaNetX MNXR97641 Closed in the default model.

3689. MAR07810
   dGDP [cytosol] + dUDP [mitochondria] ⇌ dGDP [mitochondria] + dUDP [cytosol]
   Genes: SLC25A19
   MetaNetX MNXR97633

3690. MAR07829
   dGDP [mitochondria] + dUTP [cytosol] → dGDP [cytosol] + dUTP [mitochondria]
   Genes: SLC25A19
   MetaNetX MNXR97651 Closed in the default model.

3691. MAR06333
   ATP [mitochondria] + dGDP [cytosol] → ATP [cytosol] + dGDP [mitochondria]
   Genes: SLC25A19
   Evidence: PMID 14598172
   MetaNetX MNXR97648 Closed in the default model.

3692. MAR07837
   dGDP [mitochondria] + dTTP [cytosol] → dGDP [cytosol] + dTTP [mitochondria]
   Genes: SLC25A19
   MetaNetX MNXR97661 Closed in the default model.

3693. MAR06336
   ADP [mitochondria] + dGDP [cytosol] → ADP [cytosol] + dGDP [mitochondria]
   Genes: SLC25A19
   Evidence: PMID 14598172
   MetaNetX MNXR106294 Closed in the default model.

3694. MAR07843
   dCTP [cytosol] + dGDP [mitochondria] → dCTP [mitochondria] + dGDP [cytosol]
   Genes: SLC25A19
   MetaNetX MNXR97666 Closed in the default model.

3695. MAR07824
   dCDP [mitochondria] + dGDP [cytosol] → dCDP [cytosol] + dGDP [mitochondria]
   Genes: SLC25A19
   MetaNetX MNXR97644 Closed in the default model.

3696. MAR07814
   dCDP [cytosol] + dUDP [mitochondria] → dCDP [mitochondria] + dUDP [cytosol]
   Genes: SLC25A19
   MetaNetX MNXR97635 Closed in the default model.

3697. MAR07830
   dATP [cytosol] + dCDP [mitochondria] → dATP [mitochondria] + dCDP [cytosol]
   Genes: SLC25A19
   MetaNetX MNXR97652 Closed in the default model.

3698. MAR07822
   dCDP [cytosol] + dTDP [mitochondria] → dCDP [mitochondria] + dTDP [cytosol]
   Genes: SLC25A19
   MetaNetX MNXR97643 Closed in the default model.

3699. MAR07832
   dCDP [mitochondria] + dUTP [cytosol] → dCDP [cytosol] + dUTP [mitochondria]
   Genes: SLC25A19
   MetaNetX MNXR97654 Closed in the default model.

3700. MAR07825
   ADP [mitochondria] + dCDP [cytosol] → ADP [cytosol] + dCDP [mitochondria]
   Genes: SLC25A19
   MetaNetX MNXR97646 Closed in the default model.

3701. MAR07840
   dCDP [mitochondria] + dTTP [cytosol] → dCDP [cytosol] + dTTP [mitochondria]
   Genes: SLC25A19
   MetaNetX MNXR97664 Closed in the default model.

3702. MAR07826
   ATP [mitochondria] + dCDP [cytosol] → ATP [cytosol] + dCDP [mitochondria]
   Genes: SLC25A19
   MetaNetX MNXR97647 Closed in the default model.

3703. MAR07841
   dCDP [mitochondria] + dCTP [cytosol] → dCDP [cytosol] + dCTP [mitochondria]
   Genes: SLC25A19
   MetaNetX MNXR97204 Closed in the default model.

3704. MAR07852
   dCDP [mitochondria] + dGTP [cytosol] → dCDP [cytosol] + dGTP [mitochondria]
   Genes: SLC25A19
   MetaNetX MNXR97676 Closed in the default model.

3705. MAR07815
   ATP [mitochondria] + dTDP [cytosol] → ATP [cytosol] + dTDP [mitochondria]
   Genes: SLC25A19
   MetaNetX MNXR97639 Closed in the default model.

3706. MAR07827
   dTDP [mitochondria] + dUTP [cytosol] → dTDP [cytosol] + dUTP [mitochondria]
   Genes: SLC25A19
   MetaNetX MNXR97649 Closed in the default model.

3707. MAR07816
   ADP [mitochondria] + dTDP [cytosol] → ADP [cytosol] + dTDP [mitochondria]
   Genes: SLC25A19
   MetaNetX MNXR97640 Closed in the default model.

3708. MAR07836
   dTDP [mitochondria] + dTTP [cytosol] → dTDP [cytosol] + dTTP [mitochondria]
   Genes: SLC25A19
   MetaNetX MNXR97660 Closed in the default model.

3709. MAR07856
   dTDP [cytosol] → dTDP [nucleus]
   MetaNetX MNXR97803 Closed in the default model.

3710. MAR07848
   dATP [cytosol] + dTDP [mitochondria] → dATP [mitochondria] + dTDP [cytosol]
   Genes: SLC25A19
   MetaNetX MNXR97673

3711. MAR07850
   dGTP [cytosol] + dTDP [mitochondria] → dGTP [mitochondria] + dTDP [cytosol]
   Genes: SLC25A19
   MetaNetX MNXR97675 Closed in the default model.

3712. MAR06334
   ATP [mitochondria] + dUDP [cytosol] → ATP [cytosol] + dUDP [mitochondria]
   Genes: SLC25A19
   Evidence: PMID 14598172
   MetaNetX MNXR97637 Closed in the default model.

3713. MAR07828
   dUDP [mitochondria] + dUTP [cytosol] → dUDP [cytosol] + dUTP [mitochondria]
   Genes: SLC25A19
   MetaNetX MNXR97650 Closed in the default model.

3714. MAR06337
   ADP [mitochondria] + dUDP [cytosol] → ADP [cytosol] + dUDP [mitochondria]
   Genes: SLC25A19
   Evidence: PMID 14598172
   MetaNetX MNXR97636 Closed in the default model.

3715. MAR07835
   dTTP [cytosol] + dUDP [mitochondria] → dTTP [mitochondria] + dUDP [cytosol]
   Genes: SLC25A19
   MetaNetX MNXR97659 Closed in the default model.

3716. MAR07858
   dUDP [cytosol] → dUDP [nucleus]
   MetaNetX MNXR97812 Closed in the default model.

3717. MAR07839
   dATP [cytosol] + dUDP [mitochondria] → dATP [mitochondria] + dUDP [cytosol]
   Genes: SLC25A19
   MetaNetX MNXR97663 Closed in the default model.

3718. MAR07842
   dCTP [cytosol] + dUDP [mitochondria] → dCTP [mitochondria] + dUDP [cytosol]
   Genes: SLC25A19
   MetaNetX MNXR97665 Closed in the default model.

3719. MAR07849
   dGTP [cytosol] + dUDP [mitochondria] → dGTP [mitochondria] + dUDP [cytosol]
   Genes: SLC25A19
   MetaNetX MNXR97674 Closed in the default model.

3720. MAR07851
   dGDP [mitochondria] + dGTP [cytosol] → dGDP [cytosol] + dGTP [mitochondria]
   Genes: SLC25A19
   MetaNetX MNXR97327 Closed in the default model.

3721. MAR07853
   dATP [cytosol] + dGDP [mitochondria] → dATP [mitochondria] + dGDP [cytosol]
   Genes: SLC25A19
   MetaNetX MNXR97677 Closed in the default model.

3722. MAR09179
   D-ornithine [cytosol] ⇌ D-ornithine [peroxisome]

3723. Transport of Ornithine, Peroxisomal
   D-ornithine [peroxisome] + H+ [cytosol] → D-ornithine [cytosol] + H+ [peroxisome]
   Evidence: PMID 12807890 Closed in the default model.

3724. MAR05424
   N-acetylneuraminate [cytosol] ⇌ N-acetylneuraminate [nucleus]
   Rhea 28994, 28991; MetaNetX MNXR95292

3725. MAR08828
   PI pool [cytosol] → PI pool [nucleus]
   MetaNetX MNXR102336 Closed in the default model.

3726. MAR08894
   GMP [cytosol] → GMP [nucleus]
   MetaNetX MNXR100386 Closed in the default model.

3727. MAR07196
   H+ [cytosol] + N-acetylneuraminate [cytosol] ⇌ H+ [lysosome] + N-acetylneuraminate [lysosome]
   Genes: SLC17A5
   Rhea 28990, 28987; MetaNetX MNXR95291

3728. MAR07727
   GMP [cytosol] → GMP [lysosome] Closed in the default model.

3729. MAR07331
   GMP [cytosol] ⇌ GMP [Golgi apparatus]
   MetaNetX MNXR100386

3730. MAR07733
   GDP-L-fucose [cytosol] + GMP [Golgi apparatus] ⇌ GDP-L-fucose [Golgi apparatus] + GMP [cytosol]
   Genes: SLC35C1
   MetaNetX MNXR100089

3731. MAR00466
   PS-LD pool [cytosol] → PS-LD pool [endoplasmic reticulum]
   MetaNetX MNXR103316 Closed in the default model.

3732. MAR00467
   PI pool [cytosol] → PI pool [endoplasmic reticulum] Closed in the default model.

3733. MAR01672
   7alpha-hydroxycholest-4-en-3-one [cytosol] → 7alpha-hydroxycholest-4-en-3-one [endoplasmic reticulum]
   Evidence: PMID 12543708
   MetaNetX MNXR105234 Closed in the default model.

3734. Active Transport
   7alpha-hydroxycholest-4-en-3-one [endoplasmic reticulum] + ATP [endoplasmic reticulum] + H2O [endoplasmic reticulum] → 7alpha-hydroxycholest-4-en-3-one [cytosol] + ADP [endoplasmic reticulum] + H+ [endoplasmic reticulum] + Pi [endoplasmic reticulum]
   Evidence: PMID 12543708
   MetaNetX MNXR105427 Closed in the default model.

3735. Transport of 7Alpha-Hydroxycholest-4-En-3-One, Active Transport
   7alpha-hydroxycholest-4-en-3-one [cytosol] + ATP [cytosol] + H2O [cytosol] → ADP [cytosol] + H+ [cytosol] + Pi [cytosol] + 7alpha-hydroxycholest-4-en-3-one [extracellular]
   Genes: ABCB11 or ABCC3 or ABCC11
   Evidence: PMID 19498215 Closed in the default model.

3736. Transport of 7Alpha-Hydroxycholest-4-En-3-One, Sodium Symport
   7alpha-hydroxycholest-4-en-3-one [cytosol] + Na+ [cytosol] ⇌ Na+ [extracellular] + 7alpha-hydroxycholest-4-en-3-one [extracellular]
   Genes: SLC10A1
   Evidence: PMID 19498215

3737. MAR05203
   apoB100 [cytosol] → apoB100 [endoplasmic reticulum]
   Evidence: PMID 12006608 Closed in the default model.

3738. MAR05211
   apoE [cytosol] → apoE [endoplasmic reticulum]
   Evidence: PMID 12006608 Closed in the default model.

3739. MAR09177
   etiocholanolone [cytosol] ⇌ etiocholanolone [endoplasmic reticulum]

3740. Transport of 3Alpha-Hydroxy-5Beta-Androstan-17-One, Endoplasmatic Reticulum
   ATP [cytosol] + etiocholanolone [endoplasmic reticulum] + H2O [cytosol] → ADP [cytosol] + etiocholanolone [cytosol] + H+ [cytosol] + Pi [cytosol]
   Evidence: PMID 15290871 Closed in the default model.

3741. Transport of 3Alpha-Hydroxy-5Beta-Androstan-17-One, Extracellular
   ATP [cytosol] + etiocholanolone [cytosol] + H2O [cytosol] → ADP [cytosol] + etiocholanolone [extracellular] + H+ [cytosol] + Pi [cytosol]
   Genes: ABCB1
   Evidence: PMID 15290871 Closed in the default model.

3742. Transport of Pristanoyl Coenzyme A, Peroxisomal
   Pristanoyl Coenzyme A [peroxisome] → Pristanoyl Coenzyme A [cytosol]
   MetaNetX MNXR103184 Closed in the default model.

3743. Transport of Pristanoylcoa from Cytosol to Peroxisomes.
   ATP [cytosol] + H2O [cytosol] + Pristanoyl Coenzyme A [cytosol] → ADP [cytosol] + H+ [cytosol] + Pi [cytosol] + Pristanoyl Coenzyme A [peroxisome]
   Genes: ABCD3
   Evidence: PMID 11356164
   MetaNetX MNXR103183

3744. Phosphatidylserine Flippase
   ATP [cytosol] + H2O [cytosol] + PS-LD pool [extracellular] → ADP [cytosol] + H+ [cytosol] + Pi [cytosol] + PS-LD pool [cytosol]
   Genes: ATP8A1 or ATP10A
   Evidence: PMID 10198212, 10856717, 11353404
   MetaNetX MNXR103247 Closed in the default model.

3745. Phosphatidylserine Flippase
   ATP [cytosol] + H2O [cytosol] + PS-LD pool [cytosol] → ADP [cytosol] + H+ [cytosol] + Pi [cytosol] + PS-LD pool [mitochondria]
   Genes: ATP8A1 or ATP10A
   Evidence: PMID 10198212, 10856717, 11353404
   MetaNetX MNXR103249

3746. Transport of Phosphatidylserine, EC 2.7.8.8
   PS-LD pool [extracellular] ⇌ PS-LD pool [cytosol]
   MetaNetX MNXR103316

3747. Phosphatidylserine Transport by ABCa1
   ATP [cytosol] + H2O [cytosol] + PS-LD pool [cytosol] → ADP [cytosol] + H+ [cytosol] + Pi [cytosol] + PS-LD pool [extracellular]
   Genes: ABCA1 Closed in the default model.

3748. Cholesterol Ester Transporter
   cholesterol-ester pool [extracellular] ⇌ cholesterol-ester pool [cytosol]
   Evidence: PMID 12840657
   MetaNetX MNXR105236

3749. Transport of Cholesterol Ester
   cholesterol-ester pool [cytosol] → cholesterol-ester pool [extracellular] Closed in the default model.

3750. Free Diffusion
   HCO3- [cytosol] ⇌ HCO3- [mitochondria]
   Evidence: PMID 911815
   Rhea 28698, 28695; MetaNetX MNXR100484

3751. Release of B12 by SIMPle Diffusion
   cobamide-coenzyme [cytosol] → cobamide-coenzyme [extracellular]
   MetaNetX MNXR96480

3752. Transport of Adenosylcobalamin into the Intestine
   cobamide-coenzyme [extracellular] → cobamide-coenzyme [cytosol]
   Genes: CUBN and CBLIF and AMN
   Evidence: PMID 19832808

3753. Transport of Glycylproline by the Apical Pept1 Amino Acid Transporters
   H+ [extracellular] + Glycylproline [extracellular] → H+ [cytosol] + Glycylproline [cytosol]
   Genes: SLC15A1
   Evidence: PMID 7858848, 14965252, 14977407, 10330047
   MetaNetX MNXR100359 Closed in the default model.

3754. Transport of Glycylproline
   Glycylproline [cytosol] ⇌ Glycylproline [extracellular]
   Evidence: PMID 24870542

3755. Transport of Leucylleucine by the Apical Pept1 Amino Acid Transporters
   H+ [extracellular] + Leucylleucine [extracellular] → H+ [cytosol] + Leucylleucine [cytosol]
   Genes: SLC15A1
   Evidence: PMID 7858848, 14965252, 14977407, 10330047
   MetaNetX MNXR101051 Closed in the default model.

3756. Transport of Leucylleucine, Reversible
   Leucylleucine [cytosol] ⇌ Leucylleucine [extracellular]
   Evidence: PMID 24870542

3757. Transport of Prolylglycine by the Apical Pept1 Amino Acid Transporters
   H+ [extracellular] + L-Prolinylglycine [extracellular] → H+ [cytosol] + L-Prolinylglycine [cytosol]
   Genes: SLC15A1
   Evidence: PMID 7858848, 14965252, 14977407, 10330047
   MetaNetX MNXR103189 Closed in the default model.

3758. Transport of Prolylglycine
   L-Prolinylglycine [cytosol] ⇌ L-Prolinylglycine [extracellular]
   Evidence: PMID 24870542

3759. Vitamin Transport by ABCa4
   ATP [cytosol] + H2O [cytosol] + retinal [extracellular] → ADP [cytosol] + H+ [cytosol] + Pi [cytosol] + retinal [cytosol]
   Genes: ABCA4 Closed in the default model.

3760. Transport of Retinal
   retinal [cytosol] ⇌ retinal [extracellular]
   Evidence: PMID 24870542

3761. Transport of O-Propanoylcarnitine
   Na+ [cytosol] + O-propanoylcarnitine [cytosol] → Na+ [extracellular] + O-propanoylcarnitine [extracellular]
   Genes: SLC22A5

3762. Transport of O-Propanoylcarnitine
   O-propanoylcarnitine [extracellular] → O-propanoylcarnitine [cytosol] Closed in the default model.

3763. Transport of O-Propanoylcarnitine, Sodium Symport
   O-propanoylcarnitine [cytosol] → O-propanoylcarnitine [extracellular] Closed in the default model.

3764. Transport of 6Z,9Z-Octadecadienoylcarnitine
   (6Z,9Z)-octadecadienoylcarnitine [cytosol] + Na+ [cytosol] → Na+ [extracellular] + (6Z,9Z)-octadecadienoylcarnitine [extracellular]
   Genes: SLC22A5 Closed in the default model.

3765. Transport of 6Z,9Z-Octadecadienoylcarnitine
   (6Z,9Z)-octadecadienoylcarnitine [extracellular] ⇌ (6Z,9Z)-octadecadienoylcarnitine [cytosol]

3766. Transport of L-Oleoylcarnitine
   Na+ [cytosol] + octadecenoylcarnitine(5) [cytosol] → Na+ [extracellular] + octadecenoylcarnitine(5) [extracellular]
   Genes: SLC22A5 Closed in the default model.

3767. Transport of L-Oleoylcarnitine
   octadecenoylcarnitine(5) [extracellular] ⇌ octadecenoylcarnitine(5) [cytosol]

3768. Transport of O-Octadecanoyl-R-Carnitine
   Na+ [cytosol] + stearoylcarnitine [cytosol] → Na+ [extracellular] + stearoylcarnitine [extracellular]
   Genes: SLC22A5 Closed in the default model.

3769. Transport of O-Octadecanoyl-R-Carnitine
   stearoylcarnitine [extracellular] ⇌ stearoylcarnitine [cytosol]

3770. Transport of Palmitoleoyl-Carnitine
   Na+ [cytosol] + palmitoleoyl-carnitine [cytosol] → Na+ [extracellular] + palmitoleoyl-carnitine [extracellular]
   Genes: SLC22A5 Closed in the default model.

3771. Transport of Palmitoleoyl-Carnitine
   palmitoleoyl-carnitine [extracellular] ⇌ palmitoleoyl-carnitine [cytosol]

3772. Transport of Elaidic Carnitine, Sodium Symport, EC 3.1.1.4
   (9E)-octadecenoylcarnitine [cytosol] + Na+ [cytosol] → Na+ [extracellular] + (9E)-octadecenoylcarnitine [extracellular] Closed in the default model.

3773. Transport of Elaidic Carnitine by Diffusion
   (9E)-octadecenoylcarnitine [cytosol] ⇌ (9E)-octadecenoylcarnitine [extracellular]

3774. Transport of Elaidic Carnitine
   (9E)-octadecenoylcarnitine [extracellular] → (9E)-octadecenoylcarnitine [cytosol] Closed in the default model.

3775. Transport of Tetradecanoyl Carnitine, Sodium Symport, EC 3.1.1.4
   Na+ [cytosol] + tetradecenoylcarnitine(5) [cytosol] → Na+ [extracellular] + tetradecenoylcarnitine(5) [extracellular] Closed in the default model.

3776. Transport of Tetradecanoyl Carnitine
   tetradecenoylcarnitine(5) [extracellular] ⇌ tetradecenoylcarnitine(5) [cytosol]

3777. Transport of 12-Hydroperoxyeicosa-5, 8, 10, 14-Tetraenoate, by FATP, EC 3.1.1.4
   12(S)-HPETE [cytosol] + ATP [cytosol] + H2O [cytosol] → 12(S)-HPETE [extracellular] + ADP [cytosol] + H+ [cytosol] + Pi [cytosol]
   Evidence: PMID 9831619, 5555776, 23104810 Closed in the default model.

3778. Transport of 12-Hydroperoxyeicosa-5, 8, 10, 14-Tetraenoate, by Diffusion
   12(S)-HPETE [extracellular] → 12(S)-HPETE [cytosol]
   Evidence: PMID 17494091, 17164132, 8593700

3779. Transport of 15(S)-HPETE, Active Transport, EC 3.1.1.4
   15(S)-HPETE [cytosol] + ATP [cytosol] + H2O [cytosol] → ADP [cytosol] + H+ [cytosol] + Pi [cytosol] + 15(S)-HPETE [extracellular]
   Evidence: PMID 23104810 Closed in the default model.

3780. Transport of 15(S)-HPETE, Diffusion
   15(S)-HPETE [extracellular] → 15(S)-HPETE [cytosol]
   Evidence: PMID 17494091, 17164132, 8593700

3781. Transport of 5-Amino-4-Oxopentanoate, Proton Symport, EC 3.1.1.4
   5-aminolevulinate [cytosol] + 2 H+ [cytosol] ⇌ 2 H+ [extracellular] + 5-aminolevulinate [extracellular]
   Evidence: PMID 11752223

3782. 5-Aminolevulinate Transport in via Proton Symport
   H+ [extracellular] + 5-aminolevulinate [extracellular] → 5-aminolevulinate [cytosol] + H+ [cytosol]
   Evidence: PMID 21749716
   MetaNetX MNXR95061 Closed in the default model.

3783. Transport of 11, 12-EET, FATP
   11,12-EET [cytosol] + ATP [cytosol] + H2O [cytosol] → ADP [cytosol] + H+ [cytosol] + Pi [cytosol] + 11,12-EET [extracellular]
   Evidence: PMID 23104810 Closed in the default model.

3784. Transport of 11, 12-EET, Diffusion
   11,12-EET [extracellular] → 11,12-EET [cytosol]
   Evidence: PMID 17494091, 17164132, 8593700

3785. Transport of 14, 15-EET, Active Transport
   14,15-EET [cytosol] + ATP [cytosol] + H2O [cytosol] → ADP [cytosol] + H+ [cytosol] + Pi [cytosol] + 14,15-EET [extracellular]
   Evidence: PMID 9831619, 5555776, 23104810 Closed in the default model.

3786. Transport of 14, 15-EET, Diffusion
   14,15-EET [extracellular] → 14,15-EET [cytosol]
   Evidence: PMID 17494091, 17164132, 8593700

3787. Transport of 12S-HHT, FATP
   12(S)-HHT [cytosol] + ATP [cytosol] + H2O [cytosol] → ADP [cytosol] + H+ [cytosol] + Pi [cytosol] + 12(S)-HHT [extracellular]
   Evidence: PMID 24653705, 9831619, 5555776, 23104810

3788. Transport of 12S-HHT by Diffusion
   12(S)-HHT [extracellular] → 12(S)-HHT [cytosol]
   Evidence: PMID 17494091, 17164132, 8593700 Closed in the default model.

3789. Transport of 15-Hydroxy- (8Z, 11Z, 13E)-Eicosatrienoate, Active Transport
   15(S)-HETrE [cytosol] + ATP [cytosol] + H2O [cytosol] → ADP [cytosol] + H+ [cytosol] + Pi [cytosol] + 15(S)-HETrE [extracellular]
   Evidence: PMID 24653705, 9831619, 5555776, 23104810

3790. Transport of 15-Hydroxy- (8Z, 11Z, 13E)-Eicosatrienoate, Active
   ATP [cytosol] + H2O [cytosol] + 15(S)-HETrE [extracellular] → 15(S)-HETrE [cytosol] + ADP [cytosol] + H+ [cytosol] + Pi [cytosol]
   Genes: SLC27A5 or SLC27A6 or SLC27A1 or SLC27A2 or SLC27A3 or SLC27A4
   Evidence: PMID 16868315, 17901542, 16357361, 17495600 Closed in the default model.

3791. Transport of 15(S)-HEPE, Active Transport
   15(S)-HEPE [cytosol] + ATP [cytosol] + H2O [cytosol] → ADP [cytosol] + H+ [cytosol] + Pi [cytosol] + 15(S)-HEPE [extracellular]
   Evidence: PMID 24653705, 9831619, 5555776, 23104810 Closed in the default model.

3792. Transport of 15(S)-HEPE, Diffusion
   15(S)-HEPE [extracellular] → 15(S)-HEPE [cytosol]
   Evidence: PMID 17494091, 17164132, 8593700

3793. Transport of 14, 15-DIHETE, Active Transport
   14,15-DiHETE [cytosol] + ATP [cytosol] + H2O [cytosol] → ADP [cytosol] + H+ [cytosol] + Pi [cytosol] + 14,15-DiHETE [extracellular]
   Evidence: PMID 24653705, 9831619, 5555776, 23104810

3794. Transport of 14, 15-DIHETE, Diffusion
   14,15-DiHETE [extracellular] → 14,15-DiHETE [cytosol]
   Evidence: PMID 17494091, 17164132, 8593700 Closed in the default model.

Subsystem: Transport reactions